A KEGG organism pathway
Organism: Wolbachia endosymbiont of Litomosoides sigmodontis (Prokaryotes > Bacteria > Alphaproteobacteria > Wolbachia)
Genes are placed on KEGG's reference pathway by orthology. The organism may not use every step.

[Reaction sequence 1 (genes listed for only part of it)]
1. Tetrahydrofolate <=> 5,10-Methylenetetrahydrofolate. 5,10-Methylenetetrahydrofolate + Glycine + H2O <=> Tetrahydrofolate + L-Serine (R00945, EC 2.1.2.1). Catalysed by glycine hydroxymethyltransferase: GOY07_03930.
2. 5,10-Methylenetetrahydrofolate <=> 5,10-Methenyltetrahydrofolate. 5,10-Methylenetetrahydrofolate + NADP+ <=> 5,10-Methenyltetrahydrofolate + NADPH (R01220, EC 1.5.1.5). Catalysed by methylenetetrahydrofolate dehydrogenase (NADP+) / methenyltetrahydrofolate cyclohydrolase: folD (GOY07_00425).
3. 5,10-Methenyltetrahydrofolate <=> 10-Formyltetrahydrofolate. 5,10-Methenyltetrahydrofolate + H2O <=> 10-Formyltetrahydrofolate + H+ (R01655, EC 3.5.4.9). Catalysed by methylenetetrahydrofolate dehydrogenase (NADP+) / methenyltetrahydrofolate cyclohydrolase: folD.
4. 10-Formyltetrahydrofolate <=> Tetrahydrofolate. Reaction R00943. No gene is listed for this step.

[Further reactions]
- L-Methionine => S-Adenosyl-L-methionine. Orthophosphate + Diphosphate + S-Adenosyl-L-methionine <=> ATP + L-Methionine + H2O (R00177, EC 2.5.1.6). Catalysed by S-adenosylmethionine synthetase: GOY07_01330.
- 5,10-Methylenetetrahydrofolate <=> Tetrahydrofolate. 5,10-Methylenetetrahydrofolate + dUMP + NADPH + H+ <=> Tetrahydrofolate + dTMP + NADP+ (R06613, EC 2.1.1.148). Catalysed by thymidylate synthase (FAD): GOY07_03060.
- 5,10-Methenyltetrahydrofolate => Tetrahydrofolate. 5'-Phosphoribosylglycinamide + 5,10-Methenyltetrahydrofolate + H2O <=> 5'-Phosphoribosyl-N-formylglycinamide + Tetrahydrofolate (R04326, EC 2.1.2.2). Catalysed by phosphoribosylglycinamide formyltransferase 1: GOY07_03820.
- 10-Formyltetrahydrofolate <=> Tetrahydrofolate. 10-Formyltetrahydrofolate + 5'-Phosphoribosylglycinamide <=> Tetrahydrofolate + 5'-Phosphoribosyl-N-formylglycinamide (R04325, EC 2.1.2.2). Catalysed by phosphoribosylglycinamide formyltransferase 1: GOY07_03820.
- 10-Formyltetrahydrofolate <=> Tetrahydrofolate. 10-Formyltetrahydrofolate + 1-(5'-Phosphoribosyl)-5-amino-4-imidazolecarboxamide <=> Tetrahydrofolate + 1-(5'-Phosphoribosyl)-5-formamido-4-imidazolecarboxamide (R04560, EC 2.1.2.3). Catalysed by phosphoribosylaminoimidazolecarboxamide formyltransferase / IMP cyclohydrolase: purH (GOY07_02845).

[Other genes on the map]
- lpdA (GOY07_00925): dihydrolipoyl dehydrogenase [K00382; EC 1.8.1.4]
- lpdA (GOY07_00935): dihydrolipoyl dehydrogenase [K00382; EC 1.8.1.4]

The pathway described above: One carbon pool by folate - Wolbachia endosymbiont of Litomosoides sigmodontis
KEGG pathway wel00670
Class: Metabolism > Metabolism of cofactors and vitamins
